Path2Models BMID000000142246: Lipoic acid metabolism
Organism: Bibersteinia trehalosi USDA-ARS-USMARC-192
6 reactions and 3 genes.
The model assigns no subsystems; reactions are grouped by the KEGG pathway of their KEGG reaction, so a group may be only a fragment of its pathway. Arrows are two-way because the pipeline did not curate directions.

1. R07771 (MNXR60509_i), EC 2.7.7.63
   AMP + a [lipoyl-carrier protein] N6-lipoyl-L-lysine <=> lipoyl-AMP(1-) + apoprotein  (intracellular)
   Genes: WQG_2530
   KEGG R07771

2. ATP:lipoate adenylyltransferase (MNXR8719_i), EC 2.7.7.63
   H(+) + lipoate + ATP <=> diphosphate(3-) + lipoyl-AMP(1-)  (intracellular)
   Genes: WQG_2530
   KEGG R07770

3. lipoyl-[acp]:protein N6-lipoyltransferase (MNXR60508_i), EC 2.3.1.181
   holo-[acyl-carrier protein] + a [lipoyl-carrier protein] N6-lipoyl-L-lysine <=> Lipoyl-[acp] + apoprotein  (intracellular)
   Genes: WQG_22530
   KEGG R07769

4. octanoyl-[acp]:sulfur sulfurtransferase (MNXR60507_i), EC 2.8.1.8
   2 5'-deoxyadenosine + 2 L-methionine zwitterion + Lipoyl-[acp] <=> 2 S-adenosyl-L-methionine + 2 a sulfur acceptor + octanoyl-[acyl-carrier protein]  (intracellular)
   Genes: WQG_22520
   KEGG R07768

5. protein N6-(octanoyl)lysine:sulfur sulfurtransferase (MNXR60506_i), EC 2.8.1.8
   2 5'-deoxyadenosine + 2 L-methionine zwitterion + a [lipoyl-carrier protein] N6-lipoyl-L-lysine <=> 2 S-adenosyl-L-methionine + Protein N6-(octanoyl)lysine + 2 a sulfur acceptor  (intracellular)
   Genes: WQG_22520
   KEGG R07767

6. octanoyl-[acp]:protein N6-octanoyltransferase (MNXR48828_i), EC 2.3.1.181
   apoprotein + octanoyl-[acyl-carrier protein] <=> Protein N6-(octanoyl)lysine + holo-[acyl-carrier protein]  (intracellular)
   Genes: WQG_22530
   KEGG R07766